One subsystem of Male whole body metabolic reconstruction, Harvey. (Digital-Metabolic-Twin-Centre/gpuGEM), a genome-scale metabolic model of Homo sapiens: 47122 reactions and 439 genes (part 129 of 230).
The model file names no subsystems; reactions are grouped by the subsystem or pathway that their identifiers have in BiGG, VMH, KEGG or MetaCyc, so a group may be only a fragment of its pathway.

reaction | equation | compartment | EC | gene rule | PMID
(continued) and ATP5MF and ATP5ME and ATP5PB) or (ATP5MG and NSF and ATP5MC1 and ATP5MF and ATP5PD and ATP5PF and ATP5ME and ATP5PB) or (ATP5MG and NSF and ATP5PD and ATP5PF and ATP5MC2 and ATP5PB and ATP5MF and ATP5ME) or (NSF and ATP5MF and ATP5PB and ATP5PD and ATP5PF and ATP5ME and ATP5MC3 and ATP5MG) or (ATP5MG and ATP5MC2 and NSF and ATP5PD and ATP5MF and ATP5PB and ATP5PF and ATP5ME) or (NSF and ATP5MF and ATP5PB and ATP5PD and ATP5ME and ATP5MC3 and ATP5MG and ATP5PF) or (ATP5MC2 and NSF and ATP5PB and ATP5PD and ATP5ME and ATP5MG and ATP5MF and ATP5PF) or (ATP5MC3 and NSF and ATP5MF and ATP5PB and ATP5PD and ATP5ME and ATP5MG and ATP5PF) or (NSF and ATP5PD and ATP5PF and ATP5ME and ATP5MC3 and ATP5PB and ATP5MG and ATP5MF) or (NSF and ATP5PB and ATP5PF and ATP5PD and ATP5ME and ATP5MC3 and ATP5MG and ATP5MF) or (ATP5MG and NSF and ATP5PD and ATP5MF and ATP5PB and ATP5PF and ATP5MC1 and ATP5ME) or (NSF and ATP5MF and ATP5PB and ATP5PD and ATP5MC1 and ATP5ME and ATP5MG and ATP5PF) or (NSF and ATP5MF and ATP5PB and ATP5PD and ATP5ME and ATP5MG and ATP5PF and ATP5MC3) or (ATP5MG and NSF and ATP5PD and ATP5PF and ATP5MC2 and ATP5MF and ATP5ME and ATP5PB) or (ATP5MG and NSF and ATP5MC1 and ATP5MF and ATP5PB and ATP5PD and ATP5PF and ATP5ME) or (ATP5MG and ATP5MC2 and NSF and ATP5PD and ATP5PF and ATP5MF and ATP5ME and ATP5PB) or (NSF and ATP5PB and ATP5PD and ATP5PF and ATP5ME and ATP5MG and ATP5MC2 and ATP5MF) or (ATP5MG and NSF and ATP5PD and ATP5MF and ATP5PF and ATP5MC2 and ATP5PB and ATP5ME) or (ATP5MC3 and NSF and ATP5PD and ATP5ME and ATP5PB and ATP5MG and ATP5MF and ATP5PF) or (ATP5MG and ATP5MC2 and NSF and ATP5PD and ATP5MF and ATP5PF and ATP5PB and ATP5ME) or (NSF and ATP5PB and ATP5PD and ATP5ME and ATP5MG and ATP5MF and ATP5MC3 and ATP5PF) or (ATP5MC2 and NSF and ATP5PB and ATP5PD and ATP5PF and ATP5ME and ATP5MG and ATP5MF) or (ATP5MG and NSF and ATP5PD and ATP5MF and ATP5PF and ATP5MC3 and ATP5ME and ATP5PB) or (NSF and ATP5PB and ATP5PD and ATP5ME and ATP5MG and ATP5PF and ATP5MC3 and ATP5MF) or (ATP5MG and NSF and ATP5PD and ATP5MF and ATP5PB and ATP5PF and ATP5ME and ATP5MC3) or (ATP5MG and NSF and ATP5PD and ATP5MF and ATP5PB and ATP5PF and ATP5ME and ATP5MC3) or (ATP5MC3 and NSF and ATP5PB and ATP5PD and ATP5ME and ATP5MG and ATP5PF and ATP5MF) or (ATP5MC3 and ATP5MG and NSF and ATP5PD and ATP5MF and ATP5PB and ATP5PF and ATP5ME) or (NSF and ATP5PB and ATP5PD and ATP5MC1 and ATP5ME and ATP5MG and ATP5MF and ATP5PF) or (ATP5MG and NSF and ATP5PD and ATP5MF and ATP5MC3 and ATP5PF and ATP5ME and ATP5PB) or (NSF and ATP5PD and ATP5PF and ATP5ME and ATP5MC3 and ATP5PB and ATP5MG and ATP5MF) or (ATP5MG and NSF and ATP5PD and ATP5MF and ATP5PB and ATP5MC3 and ATP5PF and ATP5ME) or (ATP5MG and NSF and ATP5PD and ATP5PF and ATP5MF and ATP5ME and ATP5MC3 and ATP5PB) or (NSF and ATP5PB and ATP5PD and ATP5ME and ATP5MC3 and ATP5MG and ATP5MF and ATP5PF) or (ATP5MG and ATP5MC2 and NSF and ATP5PD and ATP5PB and ATP5PF and ATP5MF and ATP5ME) or (NSF and ATP5PF and ATP5PB and ATP5PD and ATP5MC1 and ATP5ME and ATP5MG and ATP5MF) or (ATP5MC3 and NSF and ATP5PD and ATP5PF and ATP5ME and ATP5PB and ATP5MG and ATP5MF) or (ATP5MG and ATP5MC2 and NSF and ATP5PD and ATP5MF and ATP5PF and ATP5ME and ATP5PB) or (ATP5MG and NSF and ATP5PD and ATP5PB and ATP5MF and ATP5MC3 and ATP5PF and ATP5ME) or (ATP5MG and NSF and ATP5PD and ATP5MF and ATP5PB and ATP5PF and ATP5MC3 and ATP5ME) or (NSF and ATP5PB and ATP5PD and ATP5PF and ATP5ME and ATP5MG and ATP5MC2 and ATP5MF) or (ATP5MG and NSF and ATP5PD and ATP5PB and ATP5MF and ATP5MC2 and ATP5PF and ATP5ME) or (ATP5MC3 and ATP5MG and NSF and ATP5PD and ATP5MF and ATP5PF and ATP5ME and ATP5PB) or (NSF and ATP5MF and ATP5PD and ATP5ME and ATP5PB and ATP5MG and ATP5MC2 and ATP5PF) or (NSF and ATP5PB and ATP5PD and ATP5PF and ATP5MC1 and ATP5ME and ATP5MG and ATP5MF) or (ATP5MC2 and NSF and ATP5MF and ATP5PB and ATP5PD and ATP5ME and ATP5MG and ATP5PF) or (ATP5MC3 and ATP5MG and NSF and ATP5PD and ATP5PB and ATP5PF and ATP5MF and ATP5ME) or (ATP5MC3 and ATP5MG and NSF and ATP5PD and ATP5MF and ATP5PF and ATP5ME and ATP5PB) or (ATP5MG and NSF and ATP5PD and ATP5PB and ATP5MF and ATP5MC1 and ATP5PF and ATP5ME) or (ATP5MG and NSF and ATP5PD and ATP5MF and ATP5MC2 and ATP5PB and ATP5PF and ATP5ME) or (ATP5MG and NSF and ATP5MC1 and ATP5PD and ATP5PB and ATP5MF and ATP5PF and ATP5ME) or (ATP5MC3 and ATP5MG and NSF and ATP5PD and ATP5MF and ATP5PB and ATP5PF and ATP5ME) or (ATP5MG and NSF and ATP5MC1 and ATP5PD and ATP5MF and ATP5PB and ATP5PF and ATP5ME) or (ATP5MG and NSF and ATP5PD and ATP5MF and ATP5PB and ATP5PF and ATP5MC1 and ATP5ME) or (ATP5MG and NSF and ATP5PD and ATP5MF and ATP5PF and ATP5ME and ATP5MC3 and ATP5PB) or (ATP5MC2 and NSF and ATP5PB and ATP5PD and ATP5PF and ATP5ME and ATP5MG and ATP5MF) or (ATP5MG and NSF and ATP5MC1 and ATP5PD and ATP5PB and ATP5MF and ATP5PF and ATP5ME) or (NSF and ATP5MF and ATP5PB and ATP5PD and ATP5ME and ATP5MC3 and ATP5MG and ATP5PF) or (NSF and ATP5PB and ATP5PD and ATP5ME and ATP5MC3 and ATP5MG and ATP5PF and ATP5MF) or (ATP5MG and NSF and ATP5MC1 and ATP5PB and ATP5PD and ATP5PF and ATP5MF and ATP5ME) or (ATP5MC3 and ATP5MG and NSF and ATP5PD and ATP5PB and ATP5PF and ATP5MF and ATP5ME) or (ATP5MG and NSF and ATP5PD and ATP5MF and ATP5PF and ATP5MC1 and ATP5ME and ATP5PB) or (ATP5MG and NSF and ATP5MC1 and ATP5PB and ATP5MF and ATP5PD and ATP5PF and ATP5ME) or (ATP5MC3 and NSF and ATP5MF and ATP5PD and ATP5PF and ATP5ME and ATP5PB and ATP5MG) or (ATP5MG and NSF and ATP5PD and ATP5PB and ATP5PF and ATP5MF and ATP5MC3 and ATP5ME) or (ATP5MG and NSF and ATP5PD and ATP5MF and ATP5PF and ATP5MC1 and ATP5ME and ATP5PB) or (ATP5MG and NSF and ATP5PD and ATP5PB and ATP5MF and ATP5PF and ATP5ME and ATP5MC3) or (ATP5MG and NSF and ATP5PD and ATP5MF and ATP5MC2 and ATP5PF and ATP5ME and ATP5PB) or (NSF and ATP5PB and ATP5PD and ATP5ME and ATP5MG and ATP5MC2 and ATP5MF and ATP5PF) or (NSF and ATP5MF and ATP5PB and ATP5PD and ATP5PF and ATP5ME and ATP5MG and ATP5MC3) or (ATP5MG and NSF and ATP5PD and ATP5PB and ATP5MF and ATP5MC2 and ATP5PF and ATP5ME) or (ATP5MC2 and NSF and ATP5MF and ATP5PB and ATP5PD and ATP5PF and ATP5ME and ATP5MG) or (NSF and ATP5MF and ATP5PB and ATP5PD and ATP5MC1 and ATP5ME and ATP5MG and ATP5PF) or (NSF and ATP5MF and ATP5PF and ATP5PD and ATP5ME and ATP5PB and ATP5MG and ATP5MC2) or (ATP5MG and NSF and ATP5MC1 and ATP5PD and ATP5MF and ATP5PF and ATP5ME and ATP5PB) or (ATP5MG and NSF and ATP5MC1 and ATP5PD and ATP5PF and ATP5MF and ATP5ME and ATP5PB) or (ATP5MG and NSF and ATP5PD and ATP5PF and ATP5MF and ATP5MC1 and ATP5ME and ATP5PB) or (ATP5MG and NSF and ATP5PD and ATP5MF and ATP5MC1 and ATP5PF and ATP5ME and ATP5PB) or (ATP5MG and NSF and ATP5MC1 and ATP5PD and ATP5PF and ATP5MF and ATP5ME and ATP5PB) or (ATP5MC2 and NSF and ATP5PD and ATP5ME and ATP5PB and ATP5MG and ATP5PF and ATP5MF) or (ATP5MG and NSF and ATP5PD and ATP5MF and ATP5PB and ATP5MC1 and ATP5PF and ATP5ME) or (NSF and ATP5PD and ATP5ME and ATP5MC3 and ATP5PB and ATP5MG and ATP5MF and ATP5PF) or (ATP5MG and NSF and ATP5PD and ATP5MF and ATP5PB and ATP5PF and ATP5MC3 and ATP5ME) or (ATP5MG and ATP5MC2 and NSF and ATP5PD and ATP5PB and ATP5MF and ATP5PF and ATP5ME) or (ATP5MG and NSF and ATP5PD and ATP5PB and ATP5MF and ATP5PF and ATP5MC3 and ATP5ME) or (ATP5MG and NSF and ATP5PD and ATP5PF and ATP5MF and ATP5MC3 and ATP5ME and ATP5PB) or (ATP5MG and ATP5MC2 and NSF and ATP5PD and ATP5MF and ATP5PB and ATP5PF and ATP5ME) or (ATP5MC3 and NSF and ATP5MF and ATP5PB and ATP5PD and ATP5PF and ATP5ME and ATP5MG) or (ATP5MG and NSF and ATP5PD and ATP5PB and ATP5PF and ATP5MF and ATP5ME and ATP5MC3) or (ATP5MC3 and NSF and ATP5PB and ATP5PD and ATP5ME and ATP5MG and ATP5MF and ATP5PF) or (ATP5MC3 and ATP5MG and NSF and ATP5PD and ATP5MF and ATP5PB and ATP5PF and ATP5ME) or (ATP5MC2 and NSF and ATP5PD and ATP5ME and ATP5PB and ATP5MG and ATP5MF and ATP5PF) or (NSF and ATP5PB and ATP5PD and ATP5MC1 and ATP5ME and ATP5MG and ATP5PF and ATP5MF) or (NSF and ATP5MF and ATP5PD and ATP5ME and ATP5MC3 and ATP5PB and ATP5MG and ATP5PF) or (ATP5MG and NSF and ATP5PD and ATP5MC2 and ATP5MF and ATP5PF and ATP5ME and ATP5PB) or (NSF and ATP5PF and ATP5PB and ATP5PD and ATP5ME and ATP5MG and ATP5MC3 and ATP5MF) or (ATP5MG and NSF and ATP5PD and ATP5PB and ATP5PF and ATP5MC2 and ATP5MF and ATP5ME) or (ATP5MC3 and ATP5MG and NSF and ATP5PD and ATP5MF and ATP5PF and ATP5ME and ATP5PB) or (ATP5MG and NSF and ATP5MC1 and ATP5MF and ATP5PB and ATP5PD and ATP5PF and ATP5ME) or (ATP5MC3 and ATP5MG and NSF and ATP5PD and ATP5MF and ATP5PF and ATP5ME and ATP5PB) or (ATP5MC3 and NSF and ATP5MF and ATP5PD and ATP5ME and ATP5PB and ATP5MG and ATP5PF) or (ATP5MG and ATP5MC2 and NSF and ATP5PD and ATP5PB and ATP5MF and ATP5PF and ATP5ME) or (NSF and ATP5MF and ATP5PD and ATP5ME and ATP5MC3 and ATP5PB and ATP5MG and ATP5PF) or (NSF and ATP5MF and ATP5PD and ATP5MC1 and ATP5ME and ATP5PB and ATP5MG and ATP5PF) or (NSF and ATP5MF and ATP5PD and ATP5MC1 and ATP5ME and ATP5PB and ATP5MG and ATP5PF) or (NSF and ATP5PB and ATP5PD and ATP5ME and ATP5MG and ATP5MF and ATP5MC3 and ATP5PF) or (ATP5MG and NSF and ATP5PD and ATP5MF and ATP5PF and ATP5PB and ATP5ME and ATP5MC3) or (ATP5MG and NSF and ATP5PD and ATP5MF and ATP5PB and ATP5PF and ATP5ME and ATP5MC3) or (ATP5MG and NSF and ATP5PD and ATP5PB and ATP5MF and ATP5PF and ATP5ME and ATP5MC3) or (NSF and ATP5PB and ATP5PD and ATP5MC1 and ATP5ME and ATP5MG and ATP5MF and ATP5PF) or (ATP5MG and NSF and ATP5MC1 and ATP5PD and ATP5PB and ATP5PF and ATP5MF and ATP5ME) or (ATP5MC2 and NSF and ATP5MF and ATP5PD and ATP5ME and ATP5PB and ATP5MG and ATP5PF) or (NSF and ATP5PB and ATP5PD and ATP5ME and ATP5MC3 and ATP5MG and ATP5MF and ATP5PF) or (ATP5MG and NSF and ATP5PD and ATP5PF and ATP5MF and ATP5PB and ATP5MC1 and ATP5ME) or (NSF and ATP5PB and ATP5PD and ATP5PF and ATP5ME and ATP5MC3 and ATP5MG and ATP5MF) or (NSF and ATP5PD and ATP5ME and ATP5PB and ATP5MG and ATP5MC2 and ATP5MF and ATP5PF) or (NSF and ATP5MF and ATP5PB and ATP5PD and ATP5ME and ATP5MG and ATP5PF and ATP5MC3) or (ATP5MG and ATP5MC2 and NSF and ATP5PD and ATP5MF and ATP5PF and ATP5ME and ATP5PB) or (ATP5MG and NSF and ATP5PD and ATP5PF and ATP5MF and ATP5MC2 and ATP5ME and ATP5PB) or (NSF and ATP5PB and ATP5PD and ATP5MC1 and ATP5ME and ATP5MG and ATP5MF and ATP5PF) or (NSF and ATP5MF and ATP5PB and ATP5PD and ATP5PF and ATP5ME and ATP5MG and ATP5MC2) or (ATP5MG and NSF and ATP5PD and ATP5MF and ATP5PB and ATP5MC3 and ATP5PF and ATP5ME) or (ATP5MC3 and NSF and ATP5PD and ATP5PF and ATP5ME and ATP5PB and ATP5MG and ATP5MF) or (NSF and ATP5MF and ATP5PB and ATP5PD and ATP5PF and ATP5ME and ATP5MC3 and ATP5MG) or (NSF and ATP5MF and ATP5PD and ATP5ME and ATP5PB and ATP5MG and ATP5MC2 and ATP5PF) or (ATP5MG and NSF and ATP5MC1 and ATP5MF and ATP5PD and ATP5PF and ATP5ME and ATP5PB) or (ATP5MG and ATP5MC2 and NSF and ATP5PD and ATP5MF and ATP5PB and ATP5PF and ATP5ME) or (ATP5MG and NSF and ATP5PD and ATP5PB and ATP5MF and ATP5MC3 and ATP5PF and ATP5ME) or (ATP5MG and ATP5MC2 and NSF and ATP5PD and ATP5PB and ATP5PF and ATP5MF and ATP5ME) or (ATP5MC3 and NSF and ATP5PB and ATP5PD and ATP5ME and ATP5MG and ATP5MF and ATP5PF) or (ATP5MG and NSF and ATP5MC1 and ATP5PD and ATP5PB and ATP5MF and ATP5PF and ATP5ME) or (ATP5MG and NSF and ATP5MC1 and ATP5PD and ATP5MF and ATP5PB and ATP5PF and ATP5ME) or (ATP5MG and NSF and ATP5MC1 and ATP5PB and ATP5MF and ATP5PD and ATP5PF and ATP5ME) or (ATP5MG and NSF and ATP5PD and ATP5PB and ATP5MC2 and ATP5PF and ATP5MF and ATP5ME) or (NSF and ATP5PB and ATP5PF and ATP5PD and ATP5ME and ATP5MG and ATP5MC2 and ATP5MF) or (ATP5MC3 and ATP5MG and NSF and ATP5PD and ATP5MF and ATP5PF and ATP5ME and ATP5PB) or (ATP5MC3 and ATP5MG and NSF and ATP5PD and ATP5PB and ATP5MF and ATP5PF and ATP5ME) or (ATP5MG and NSF and ATP5PD and ATP5PF and ATP5PB and ATP5MF and ATP5ME and ATP5MC3) or (ATP5MC2 and NSF and ATP5PF and ATP5PB and ATP5PD and ATP5ME and ATP5MG and ATP5MF) or (NSF and ATP5MF and ATP5PD and ATP5MC1 and ATP5ME and ATP5PB and ATP5MG and ATP5PF) or (ATP5MG and NSF and ATP5MC1 and ATP5MF and ATP5PF and ATP5PB and ATP5PD and ATP5ME) or (NSF and ATP5PF and ATP5PB and ATP5PD and ATP5ME and ATP5MG and ATP5MC2 and ATP5MF) or (ATP5MG and NSF and ATP5MC1 and ATP5PD and ATP5MF and ATP5PF and ATP5ME and ATP5PB) or (ATP5MG and NSF and ATP5PD and ATP5PF and ATP5PB and ATP5MF and ATP5MC1 and ATP5ME) or (ATP5MG and NSF and ATP5MC1 and ATP5PD and ATP5MF and ATP5PB and ATP5PF and ATP5ME) or (ATP5MC3 and ATP5MG and NSF and ATP5PD and ATP5MF and ATP5PF and ATP5ME and ATP5PB) or (ATP5MC3 and ATP5MG and NSF and ATP5PD and ATP5PB and ATP5MF and ATP5PF and ATP5ME)or (ATP5MG and NSF and ATP5PD and ATP5PF and ATP5MF and ATP5MC3 and ATP5ME and ATP5PB) or (NSF and ATP5PB and ATP5PD and ATP5ME and ATP5MC3 and ATP5MG and ATP5MF and ATP5PF) or (ATP5MG and NSF and ATP5PD and ATP5MF and ATP5MC2 and ATP5PF and ATP5ME and ATP5PB) or (ATP5MG and NSF and ATP5MC1 and ATP5PD and ATP5MF and ATP5PB and ATP5PF and ATP5ME) or (ATP5MG and NSF and ATP5MC1 and ATP5PB and ATP5PD and ATP5MF and ATP5PF and ATP5ME) or (ATP5MG and NSF and ATP5PD and ATP5MF and ATP5PF and ATP5ME and ATP5MC3 and ATP5PB) or (ATP5MC3 and ATP5MG and NSF and ATP5PD and ATP5MF and ATP5PF and ATP5ME and ATP5PB) or (ATP5MC2 and NSF and ATP5MF and ATP5PB and ATP5PD and ATP5ME and ATP5MG and ATP5PF) or (NSF and ATP5PD and ATP5ME and ATP5PB and ATP5MG and ATP5MC2 and ATP5PF and ATP5MF) or (ATP5MG and NSF and ATP5PD and ATP5MF and ATP5PF and ATP5MC1 and ATP5ME and ATP5PB) or (ATP5MG and NSF and ATP5MC1 and ATP5PD and ATP5MF and ATP5PF and ATP5ME and ATP5PB) or (ATP5MG and NSF and ATP5PD and ATP5MF and ATP5PF and ATP5ME and ATP5MC3 and ATP5PB) or (ATP5MG and NSF and ATP5PD and ATP5MC2 and ATP5PB and ATP5MF and ATP5PF and ATP5ME) or (ATP5MC3 and NSF and ATP5PB and ATP5PF and ATP5PD and ATP5ME and ATP5MG and ATP5MF) or (ATP5MG and NSF and ATP5MC1 and ATP5PD and ATP5MF and ATP5PF and ATP5ME and ATP5PB) or (ATP5MC3 and NSF and ATP5PB and ATP5PD and ATP5PF and ATP5ME and ATP5MG and ATP5MF) or (ATP5MC2 and NSF and ATP5PD and ATP5ME and ATP5PB and ATP5MG and ATP5PF and ATP5MF) or (ATP5MG and NSF and ATP5PD and ATP5MF and ATP5PB and ATP5PF and ATP5ME and ATP5MC3) or (ATP5MG and NSF and ATP5PD and ATP5MF and ATP5MC2 and ATP5PF and ATP5ME and ATP5PB) or (ATP5MG and ATP5MC2 and NSF and ATP5PD and ATP5MF and ATP5PF and ATP5ME and ATP5PB) or (ATP5MG and NSF and ATP5PD and ATP5MF and ATP5PB and ATP5PF and ATP5MC1 and ATP5ME) or (NSF and ATP5PB and ATP5PD and ATP5PF and ATP5ME and ATP5MG and ATP5MF and ATP5MC3) or (ATP5MG and NSF and ATP5PD and ATP5PB and ATP5MF and ATP5PF and ATP5ME and ATP5MC3) or (ATP5MC2 and NSF and ATP5PF and ATP5PD and ATP5ME and ATP5PB and ATP5MG and ATP5MF) or (NSF and ATP5PB and ATP5PD and ATP5ME and ATP5MC3 and ATP5MG and ATP5PF and ATP5MF) or (ATP5MG and ATP5MC2 and NSF and ATP5PD and ATP5PB and ATP5MF and ATP5PF and ATP5ME) or (ATP5MG and ATP5MC2 and NSF and ATP5PD and ATP5MF and ATP5PB and ATP5PF and ATP5ME) or (ATP5MG and NSF and ATP5PD and ATP5PF and ATP5MF and ATP5MC1 and ATP5ME and ATP5PB) or (ATP5MG and NSF and ATP5MC1 and ATP5PD and ATP5MF and ATP5PF and ATP5ME and ATP5PB) or (ATP5MG and NSF and ATP5MC1 and ATP5MF and ATP5PB and ATP5PD and ATP5PF and ATP5ME) or (NSF and ATP5PB and ATP5PD and ATP5ME and ATP5MG and ATP5PF and ATP5MC3 and ATP5MF) or (ATP5MG and NSF and ATP5MC1 and ATP5PD and ATP5MF and ATP5PB and ATP5PF and ATP5ME) or (NSF and ATP5PD and ATP5ME and ATP5PB and ATP5MG and ATP5MC2 and ATP5PF and ATP5MF) or (ATP5MC3 and ATP5MG and NSF and ATP5PD and ATP5PF and ATP5PB and ATP5MF and ATP5ME) or (ATP5MG and NSF and ATP5MC1 and ATP5PB and ATP5MF and ATP5PD and ATP5PF and ATP5ME) or (NSF and ATP5PB and ATP5PD and ATP5PF and ATP5ME and ATP5MC3 and ATP5MG and ATP5MF) or (NSF and ATP5PF and ATP5PB and ATP5PD and ATP5MC1 and ATP5ME and ATP5MG and ATP5MF) or (ATP5MG and NSF and ATP5PD and ATP5MF and ATP5PB and ATP5PF and ATP5MC2 and ATP5ME) or (ATP5MG and NSF and ATP5PD and ATP5PF and ATP5MF and ATP5PB and ATP5MC3 and ATP5ME) or (ATP5MG and NSF and ATP5PD and ATP5MF and ATP5PB and ATP5PF and ATP5MC3 and ATP5ME) or (NSF and ATP5PD and ATP5PF and ATP5ME and ATP5PB and ATP5MG and ATP5MF and ATP5MC3) or (NSF and ATP5MF and ATP5PD and ATP5ME and ATP5PB and ATP5MG and ATP5MC2 and ATP5PF) or (NSF and ATP5MF and ATP5PF and ATP5PB and ATP5PD and ATP5ME and ATP5MG and ATP5MC3) or (NSF and ATP5PB and ATP5PD and ATP5ME and ATP5MG and ATP5MC2 and ATP5PF and ATP5MF) or (ATP5MC2 and NSF and ATP5MF and ATP5PB and ATP5PD and ATP5ME and ATP5MG and ATP5PF) or (ATP5MC3 and NSF and ATP5PB and ATP5PF and ATP5PD and ATP5ME and ATP5MG and ATP5MF) or (NSF and ATP5PB and ATP5PD and ATP5MC1 and ATP5ME and ATP5MG and ATP5MF and ATP5PF) or (ATP5MG and NSF and ATP5PD and ATP5PB and ATP5PF and ATP5MF and ATP5MC1 and ATP5ME) or (NSF and ATP5PB and ATP5PD and ATP5ME and ATP5MG and ATP5MC2 and ATP5MF and ATP5PF) or (NSF and ATP5MF and ATP5PB and ATP5PD and ATP5MC1 and ATP5ME and ATP5MG and ATP5PF) or (ATP5MG and NSF and ATP5PD and ATP5MF and ATP5PF and ATP5MC3 and ATP5ME and ATP5PB) or (NSF and ATP5PD and ATP5ME and ATP5PB and ATP5MG and ATP5MC2 and ATP5MF and ATP5PF) or (ATP5MG and NSF and ATP5PD and ATP5PB and ATP5PF and ATP5MF and ATP5MC1 and ATP5ME) or (ATP5MG and NSF and ATP5MC1 and ATP5MF and ATP5PB and ATP5PD and ATP5PF and ATP5ME) or (NSF and ATP5MF and ATP5PB and ATP5PD and ATP5ME and ATP5MG and ATP5PF and ATP5MC3) or (NSF and ATP5PB and ATP5PD and ATP5MC1 and ATP5ME and ATP5MG and ATP5MF and ATP5PF) or (ATP5MG and NSF and ATP5MC1 and ATP5MF and ATP5PF and ATP5PD and ATP5ME and ATP5PB) or (ATP5MG and NSF and ATP5PD and ATP5PB and ATP5MC2 and ATP5MF and ATP5PF and ATP5ME) or (NSF and ATP5PB and ATP5PD and ATP5PF and ATP5ME and ATP5MG and ATP5MF and ATP5MC3) or (ATP5MC2 and NSF and ATP5PF and ATP5PD and ATP5ME and ATP5PB and ATP5MG and ATP5MF) or (ATP5MG and NSF and ATP5MC1 and ATP5MF and ATP5PB and ATP5PD and ATP5PF and ATP5ME) or (NSF and ATP5PB and ATP5PD and ATP5ME and ATP5MC3 and ATP5MG and ATP5MF and ATP5PF) or (NSF and ATP5PB and ATP5PD and ATP5MC1 and ATP5ME and ATP5MG and ATP5PF and ATP5MF) or (ATP5MG and NSF and ATP5PD and ATP5MF and ATP5PF and ATP5ME and ATP5MC3 and ATP5PB) or (ATP5MG and NSF and ATP5PD and ATP5MC2 and ATP5MF and ATP5PF and ATP5ME and ATP5PB) or (ATP5MG and NSF and ATP5MC1 and ATP5PD and ATP5MF and ATP5PF and ATP5ME and ATP5PB) or (NSF and ATP5PB and ATP5PD and ATP5ME and ATP5MG and ATP5MC2 and ATP5MF and ATP5PF) or (NSF and ATP5MF and ATP5PF and ATP5PD and ATP5ME and ATP5MC3 and ATP5PB and ATP5MG) or (ATP5MC3 and NSF and ATP5PF and ATP5PB and ATP5PD and ATP5ME and ATP5MG and ATP5MF) or (NSF and ATP5PB and ATP5PD and ATP5ME and ATP5MG and ATP5PF and ATP5MC3 and ATP5MF) or (ATP5MC3 and NSF and ATP5PD and ATP5ME and ATP5PB and ATP5MG and ATP5PF and ATP5MF) or (ATP5MG and NSF and ATP5MC1 and ATP5PD and ATP5MF and ATP5PB and ATP5PF and ATP5ME) or (ATP5MG and ATP5MC2 and NSF and ATP5PD and ATP5PB and ATP5MF and ATP5PF and ATP5ME) or (ATP5MG and ATP5MC2 and NSF and ATP5PD and ATP5MF and ATP5PF and ATP5ME and ATP5PB) or (ATP5MC2 and NSF and ATP5PB and ATP5PD and ATP5ME and ATP5MG and ATP5PF and ATP5MF) or (NSF and ATP5MF and ATP5PF and ATP5PD and ATP5MC1 and ATP5ME and ATP5PB and ATP5MG) or (ATP5MG and NSF and ATP5PD and ATP5MF and ATP5PF and ATP5MC3 and ATP5ME and ATP5PB) or (ATP5MG and ATP5MC2 and NSF and ATP5PD and ATP5MF and ATP5PB and ATP5PF and ATP5ME) or (ATP5MG and ATP5MC2 and NSF and ATP5PD and ATP5PB and ATP5PF and ATP5MF and ATP5ME) or (ATP5MC3 and ATP5MG and NSF and ATP5PD and ATP5PB and ATP5MF and ATP5PF and ATP5ME) or (ATP5MC3 and NSF and ATP5MF and ATP5PB and ATP5PD and ATP5ME and ATP5MG and ATP5PF) or (NSF and ATP5PB and ATP5PD and ATP5ME and ATP5MC3 and ATP5MG and ATP5PF and ATP5MF) or (NSF and ATP5PF and ATP5PD and ATP5ME and ATP5PB and ATP5MG and ATP5MC3 and ATP5MF) or (ATP5MC2 and NSF and ATP5PD and ATP5PF and ATP5ME and ATP5PB and ATP5MG and ATP5MF) or (ATP5MG and NSF and ATP5PD and ATP5MF and ATP5PB and ATP5PF and ATP5MC3 and ATP5ME) or (NSF and ATP5MF and ATP5PB and ATP5PF and ATP5PD and ATP5ME and ATP5MG and ATP5MC3) or (NSF and ATP5PD and ATP5ME and ATP5PB and ATP5MG and ATP5PF and ATP5MC3 and ATP5MF) or (ATP5MG and NSF and ATP5PD and ATP5MF and ATP5PB and ATP5MC1 and ATP5PF and ATP5ME) or (ATP5MC2 and NSF and ATP5MF and ATP5PB and ATP5PD and ATP5ME and ATP5MG and ATP5PF) or (ATP5MG and NSF and ATP5PD and ATP5PB and ATP5MF and ATP5PF and ATP5ME and ATP5MC3) or (NSF and ATP5MF and ATP5PB and ATP5PD and ATP5ME and ATP5MG and ATP5MC2 and ATP5PF) or (NSF and ATP5PB and ATP5PD and ATP5ME and ATP5MG and ATP5MC3 and ATP5MF and ATP5PF) or (ATP5MG and NSF and ATP5PD and ATP5MF and ATP5MC2 and ATP5PB and ATP5PF and ATP5ME) or (ATP5MG and NSF and ATP5PD and ATP5PF and ATP5MF and ATP5MC1 and ATP5ME and ATP5PB) or (ATP5MG and NSF and ATP5MC1 and ATP5PD and ATP5PF and ATP5MF and ATP5PB and ATP5ME) or (NSF and ATP5MF and ATP5PD and ATP5PF and ATP5ME and ATP5MC3 and ATP5PB and ATP5MG) or (ATP5MG and NSF and ATP5MC1 and ATP5PD and ATP5MF and ATP5PB and ATP5PF and ATP5ME) or (ATP5MG and NSF and ATP5PD and ATP5MF and ATP5PB and ATP5PF and ATP5ME and ATP5MC3) or (NSF and ATP5PD and ATP5PF and ATP5ME and ATP5PB and ATP5MG and ATP5MC2 and ATP5MF) or (ATP5MC2 and NSF and ATP5MF and ATP5PD and ATP5ME and ATP5PB and ATP5MG and ATP5PF) or (ATP5MG and NSF and ATP5MC1 and ATP5MF and ATP5PB and ATP5PD and ATP5PF and ATP5ME) or (ATP5MC3 and NSF and ATP5PB and ATP5PD and ATP5ME and ATP5MG and ATP5PF and ATP5MF) or (ATP5MG and NSF and ATP5PD and ATP5PB and ATP5MF and ATP5PF and ATP5ME and ATP5MC3) or (ATP5MG and NSF and ATP5PD and ATP5MF and ATP5MC1 and ATP5PF and ATP5ME and ATP5PB) or (ATP5MG and ATP5MC2 and NSF and ATP5PD and ATP5MF and ATP5PB and ATP5PF and ATP5ME) or (ATP5MG and NSF and ATP5PD and ATP5MF and ATP5PF and ATP5ME and ATP5MC3 and ATP5PB) or (ATP5MC2 and NSF and ATP5PB and ATP5PD and ATP5ME and ATP5MG and ATP5MF and ATP5PF) or (ATP5MC3 and NSF and ATP5PB and ATP5PD and ATP5ME and ATP5MG and ATP5MF and ATP5PF) or (ATP5MC3 and NSF and ATP5MF and ATP5PD and ATP5ME and ATP5PB and ATP5MG and ATP5PF) or (ATP5MG and NSF and ATP5MC1 and ATP5PF and ATP5MF and ATP5PB and ATP5PD and ATP5ME) or (ATP5MG and NSF and ATP5MC1 and ATP5MF and ATP5PD and ATP5PF and ATP5ME and ATP5PB) or (NSF and ATP5MF and ATP5PF and ATP5PB and ATP5PD and ATP5ME and ATP5MC3 and ATP5MG) or (ATP5MG and NSF and ATP5MC1 and ATP5PD and ATP5PB and ATP5PF and ATP5MF and ATP5ME) or (NSF and ATP5PF and ATP5PB and ATP5PD and ATP5ME and ATP5MC3 and ATP5MG and ATP5MF) or (ATP5MG and NSF and ATP5PD and ATP5MC2 and ATP5PB and ATP5PF and ATP5MF and ATP5ME) or (ATP5MG and NSF and ATP5PD and ATP5MF and ATP5PB and ATP5PF and ATP5ME and ATP5MC3) or (ATP5MC3 and NSF and ATP5MF and ATP5PB and ATP5PD and ATP5PF and ATP5ME and ATP5MG) or (NSF and ATP5MF and ATP5PB and ATP5PF and ATP5PD and ATP5ME and ATP5MC3 and ATP5MG) or (ATP5MG and NSF and ATP5PD and ATP5MF and ATP5PB and ATP5PF and ATP5MC3 and ATP5ME) or (ATP5MC3 and ATP5MG and NSF and ATP5PD and ATP5PF and ATP5MF and ATP5ME and ATP5PB) or (ATP5MG and NSF and ATP5PD and ATP5PB and ATP5PF and ATP5MF and ATP5MC1 and ATP5ME) or (NSF and ATP5MF and ATP5PB and ATP5PD and ATP5ME and ATP5MG and ATP5PF and ATP5MC3) or (ATP5MG and NSF and ATP5MC1 and ATP5PD and ATP5PB and ATP5PF and ATP5MF and ATP5ME) or (NSF and ATP5PB and ATP5PD and ATP5PF and ATP5ME and ATP5MG and ATP5MC2 and ATP5MF) or (NSF and ATP5PD and ATP5PF and ATP5MC1 and ATP5ME and ATP5PB and ATP5MG and ATP5MF) or (NSF and ATP5PD and ATP5ME and ATP5PB and ATP5MG and ATP5MC2 and ATP5MF and ATP5PF) or (ATP5MC2 and NSF and ATP5PB and ATP5PD and ATP5ME and ATP5MG and ATP5MF and ATP5PF) or (ATP5MC3 and ATP5MG and NSF and ATP5PD and ATP5MF and ATP5PF and ATP5ME and ATP5PB) or (ATP5MG and NSF and ATP5MC1 and ATP5PB and ATP5PF and ATP5MF and ATP5PD and ATP5ME) or (ATP5MG and NSF and ATP5MC1 and ATP5PD and ATP5MF and ATP5PB and ATP5PF and ATP5ME) or (ATP5MG and NSF and ATP5PD and ATP5PB and ATP5PF and ATP5MF and ATP5MC3 and ATP5ME) or (NSF and ATP5PB and ATP5PD and ATP5ME and ATP5MG and ATP5MC2 and ATP5PF and ATP5MF) or (ATP5MG and NSF and ATP5PD and ATP5MF and ATP5MC2 and ATP5PF and ATP5ME and ATP5PB) or (NSF and ATP5MF and ATP5PB and ATP5PD and ATP5ME and ATP5MC3 and ATP5MG and ATP5PF) or (NSF and ATP5MF and ATP5PD and ATP5ME and ATP5MC3 and ATP5PB and ATP5MG and ATP5PF) or (NSF and ATP5MF and ATP5PF and ATP5PD and ATP5ME and ATP5PB and ATP5MG and ATP5MC3) or (ATP5MG and NSF and ATP5PD and ATP5PB and ATP5PF and ATP5MF and ATP5MC2 and ATP5ME) or (ATP5MC3 and NSF and ATP5PD and ATP5ME and ATP5PB and ATP5MG and ATP5MF and ATP5PF) or (ATP5MG and ATP5MC2 and NSF and ATP5PD and ATP5MF and ATP5PB and ATP5PF and ATP5ME) or (NSF and ATP5PB and ATP5PD and ATP5ME and ATP5MC3 and ATP5MG and ATP5MF and ATP5PF) or (ATP5MG and NSF and ATP5PD and ATP5MF and ATP5MC2 and ATP5PB and ATP5PF and ATP5ME) or (ATP5MC3 and ATP5MG and NSF and ATP5PD and ATP5PB and ATP5PF and ATP5MF and ATP5ME) or (ATP5MC3 and ATP5MG and NSF and ATP5PD and ATP5PF and ATP5MF and ATP5ME and ATP5PB) or (ATP5MG and NSF and ATP5PD and ATP5PB and ATP5MF and ATP5PF and ATP5MC1 and ATP5ME) or (NSF and ATP5PB and ATP5PD and ATP5PF and ATP5MC1 and ATP5ME and ATP5MG and ATP5MF) or (ATP5MC2 and NSF and ATP5PD and ATP5ME and ATP5PB and ATP5MG and ATP5MF and ATP5PF) or (ATP5MC2 and NSF and ATP5MF and ATP5PB and ATP5PD and ATP5ME and ATP5MG and ATP5PF) or (ATP5MG and NSF and ATP5PD and ATP5PB and ATP5MF and ATP5MC1 and ATP5PF and ATP5ME) or (ATP5MG and NSF and ATP5MC1 and ATP5MF and ATP5PB and ATP5PF and ATP5PD and ATP5ME) or (ATP5MC3 and ATP5MG and NSF and ATP5PD and ATP5PF and ATP5MF and ATP5PB and ATP5ME) or (NSF and ATP5PB and ATP5PD and ATP5ME and ATP5MG and ATP5MC2 and ATP5MF and ATP5PF)or (ATP5MC3 and ATP5MG and NSF and ATP5PD and ATP5PB and ATP5PF and ATP5MF and ATP5ME) or (ATP5MG and NSF and ATP5PD and ATP5MF and ATP5PF and ATP5ME and ATP5MC3 and ATP5PB) or (NSF and ATP5PB and ATP5PF and ATP5PD and ATP5MC1 and ATP5ME and ATP5MG and ATP5MF) or (ATP5MG and NSF and ATP5MC1 and ATP5PD and ATP5MF and ATP5PF and ATP5ME and ATP5PB) or (ATP5MG and NSF and ATP5PD and ATP5MF and ATP5PB and ATP5PF and ATP5MC1 and ATP5ME) or (NSF and ATP5MF and ATP5PB and ATP5PD and ATP5MC1 and ATP5ME and ATP5MG and ATP5PF) or (ATP5MG and ATP5MC2 and NSF and ATP5PD and ATP5PB and ATP5MF and ATP5PF and ATP5ME)) and (ATP5PO and ATP5MGL and DMAC2L) | -
Stomach_DNDPt31m | Stomach_atp [mitochondrion] + Stomach_dcdp [cytosol] → Stomach_atp [cytosol] + Stomach_dcdp [mitochondrion] | several | - | SLC25A19 | -
Stomach_4PYRDX | Stomach_h2o [cytosol] + Stomach_atp [cytosol] + Stomach_4pyrdx [cytosol] → Stomach_h [cytosol] + Stomach_adp [cytosol] + Stomach_pi [cytosol] + Stomach_4pyrdx [extracellular space] | several | - | - | -
Stomach_ADPtx | Stomach_adp [cytosol] ⇌ Stomach_adp [compartment x] | several | - | - | -
Stomach_Htg | Stomach_h [Golgi apparatus] ⇌ Stomach_h [cytosol] | several | - | - | -
Stomach_Htx | Stomach_h [cytosol] ⇌ Stomach_h [compartment x] | several | - | - | -
Stomach_PYRt2p | Stomach_h [cytosol] + Stomach_pyr [cytosol] ⇌ Stomach_h [compartment x] + Stomach_pyr [compartment x] | several | - | SLC16A1 or SLC16A7 | -
Stomach_r2516 | Stomach_h [compartment x] + Stomach_lac_L [compartment x] ⇌ Stomach_h [cytosol] + Stomach_lac_L [cytosol] | several | - | SLC16A1 | -
Stomach_INSTt2r | Stomach_h [extracellular space] + Stomach_inost [extracellular space] ⇌ Stomach_h [cytosol] + Stomach_inost [cytosol] | several | - | SLC2A13 | -
Stomach_Kt3g | Stomach_h [Golgi apparatus] + Stomach_k [cytosol] ⇌ Stomach_h [cytosol] + Stomach_k [Golgi apparatus] | several | - | SLC9A7 or SLC9A8 | -
Stomach_NAHCO3_HCLt | Stomach_h [cytosol] + Stomach_hco3 [extracellular space] + Stomach_na1 [extracellular space] + Stomach_cl [cytosol] ⇌ Stomach_h [extracellular space] + Stomach_hco3 [cytosol] + Stomach_na1 [cytosol] + Stomach_cl [extracellular space] | several | - | SLC4A8 or SLC4A10 | -
Stomach_CLFORtex | Stomach_cl [extracellular space] + 2 Stomach_for [cytosol] → Stomach_cl [cytosol] + 2 Stomach_for [extracellular space] | several | - | SLC26A4 | -
Stomach_GLYt7_211_r | 2 Stomach_na1 [extracellular space] + Stomach_gly [extracellular space] + Stomach_cl [extracellular space] ⇌ 2 Stomach_na1 [cytosol] + Stomach_gly [cytosol] + Stomach_cl [cytosol] | several | - | SLC6A9 or SLC6A9 | -
Stomach_HCO3_CLt | Stomach_hco3 [extracellular space] + Stomach_cl [cytosol] ⇌ Stomach_hco3 [cytosol] + Stomach_cl [extracellular space] | several | - | SLC4A2 or SLC4A9 or SLC4A1 or SLC4A3 or SLC4A3 | -
Stomach_CLI2tex | Stomach_cl [extracellular space] + 2 Stomach_i [cytosol] → Stomach_cl [cytosol] + 2 Stomach_i [extracellular space] | several | - | SLC26A4 | -
Stomach_KCC2t | Stomach_nh4 [extracellular space] + Stomach_cl [extracellular space] ⇌ Stomach_nh4 [cytosol] + Stomach_cl [cytosol] | several | - | SLC12A4 or SLC12A7 or SLC12A6 | -
Stomach_NKCC2t | Stomach_na1 [extracellular space] + Stomach_nh4 [extracellular space] + 2 Stomach_cl [extracellular space] ⇌ Stomach_nh4 [cytosol] + Stomach_na1 [cytosol] + 2 Stomach_cl [cytosol] | several | - | SLC12A1 or SLC12A2 | -
Stomach_SO4CLtex2 | Stomach_cl [cytosol] + 2 Stomach_so4 [extracellular space] → Stomach_cl [extracellular space] + 2 Stomach_so4 [cytosol] | several | - | SLC26A6 or SLC26A6 or SLC26A6 | -
Stomach_GLYt7_311_r | 3 Stomach_na1 [extracellular space] + Stomach_gly [extracellular space] + Stomach_cl [extracellular space] ⇌ 3 Stomach_na1 [cytosol] + Stomach_gly [cytosol] + Stomach_cl [cytosol] | several | - | SLC6A5 | -
Stomach_BALAPAT1tc2 | 2 Stomach_na1 [extracellular space] + Stomach_cl [extracellular space] + Stomach_cala [extracellular space] ⇌ 2 Stomach_na1 [cytosol] + Stomach_cl [cytosol] + Stomach_cala [cytosol] | several | - | - | -
Stomach_CALAtr | Stomach_cala [extracellular space] ⇌ Stomach_cala [cytosol] | several | - | - | -
Stomach_NKCCt | Stomach_na1 [extracellular space] + Stomach_k [extracellular space] + 2 Stomach_cl [extracellular space] ⇌ Stomach_na1 [cytosol] + Stomach_k [cytosol] + 2 Stomach_cl [cytosol] | several | - | SLC12A1 or SLC12A2 | -
Stomach_NCKt | 4 Stomach_na1 [cytosol] + Stomach_k [extracellular space] + Stomach_ca2 [extracellular space] ⇌ 4 Stomach_na1 [extracellular space] + Stomach_k [cytosol] + Stomach_ca2 [cytosol] | several | - | SLC24A4 or SLC24A3 or SLC24A1 or SLC24A4 or SLC24A2 or SLC24A4 | -
Stomach_CAATPS | Stomach_h2o [cytosol] + Stomach_atp [cytosol] + Stomach_ca2 [cytosol] → Stomach_adp [cytosol] + Stomach_pi [cytosol] + Stomach_h [extracellular space] + Stomach_ca2 [extracellular space] | several | - | ATP2B3 or ATP2B2 or ATP2B1 or ATP2B4 | -
Stomach_CAt7r | 3 Stomach_na1 [extracellular space] + Stomach_ca2 [cytosol] ⇌ 3 Stomach_na1 [cytosol] + Stomach_ca2 [extracellular space] | several | - | SLC8A3 or SLC8A3 or SLC8A3 or SLC8A1 or SLC8A3 or SLC8A3 or SLC8A2 or SLC8A3 | -
Stomach_CA2t | Stomach_ca2 [extracellular space] ⇌ Stomach_ca2 [cytosol] | several | - | - | -
Stomach_HMCARNt | Stomach_h [extracellular space] + Stomach_ca2 [cytosol] + Stomach_hmcarn [cytosol] ⇌ Stomach_h [cytosol] + Stomach_ca2 [extracellular space] + Stomach_hmcarn [extracellular space] | several | - | - | -
Stomach_PYRt2m | Stomach_h [cytosol] + Stomach_pyr [cytosol] → Stomach_h [mitochondrion] + Stomach_pyr [mitochondrion] | several | - | SLC16A1 | -
Stomach_HMR_7757 | Stomach_h [cytosol] + Stomach_succoa [cytosol] ⇌ Stomach_h [mitochondrion] + Stomach_succoa [mitochondrion] | several | - | DBI | -
Stomach_HMR_7758 | Stomach_h [cytosol] + Stomach_cholcoa [cytosol] ⇌ Stomach_h [mitochondrion] + Stomach_cholcoa [mitochondrion] | several | - | DBI | -
Stomach_CYOR_u10m | 2 Stomach_h [mitochondrion] + 2 Stomach_ficytC [mitochondrion] + Stomach_q10h2 [mitochondrion] → Stomach_q10 [mitochondrion] + 2 Stomach_focytC [mitochondrion] + 4 Stomach_h [compartment i] | several | - | (UQCRC1 and UQCRH and MT-CYB and UQCR10 and UQCR11 and UQCRC2 and UQCRFS1 and CYC1 and UQCRQ and UQCRB) or (UQCRC1 and UQCRH and MT-CYB and UQCR10 and UQCR11 and UQCRC2 and CYC1 and UQCRFS1 and UQCRQ and UQCRB) | -
Stomach_Htm | Stomach_h [compartment i] → Stomach_h [mitochondrion] | several | - | SLC25A14 or UCP3 or UCP3 or UCP2 or SLC25A14 or UCP1 or SLC25A27 | -
Stomach_NADH2_u10m | 5 Stomach_h [mitochondrion] + Stomach_nadh [mitochondrion] + Stomach_q10 [mitochondrion] → Stomach_nad [mitochondrion] + Stomach_q10h2 [mitochondrion] + 4 Stomach_h [compartment i] | several | - | (NDUFB9 and NDUFS2 and NDUFS1 and NDUFA6 and NDUFA12 and NDUFB3 and NDUFB4 and NDUFS6 and NDUFC2 and NDUFA3 and NDUFA1 and NDUFS7 and NDUFS8 and NDUFB6 and NDUFC1 and NDUFA10 and NDUFS5 and NDUFB10 and MT-ND3 and TUSC3 and NDUFS3 and MT-ND6 and MT-ND4L and NDUFB1 and NDUFA7 and NDUFV1 and NDUFA5 and MT-ND4 and COXFA4 and NDUFA13 and NDUFB8 and NDUFA9 and NDUFA11 and NDUFB5 and NDUFS4 and NDUFB7 and MT-ND2 and NDUFA2 and NDUFA8 and NDUFB2 and MT-ND1 and NDUFV3 and NDUFAB1 and NDUFV2 and MT-ND5) or (NDUFB9 and NDUFS2 and NDUFS1 and NDUFA12 and NDUFA6 and NDUFB3 and NDUFB4 and NDUFS6 and NDUFA3 and NDUFC2 and NDUFA1 and NDUFS7 and NDUFS8 and TUSC3 and NDUFC1 and NDUFV3 and NDUFA10 and NDUFS5 and NDUFB10 and MT-ND3 and NDUFS3 and MT-ND6 and NDUFB6 and MT-ND4L and NDUFB1 and NDUFA7 and NDUFA5 and NDUFV1 and MT-ND4 and COXFA4 and NDUFA13 and NDUFB8 and NDUFA9 and NDUFA11 and NDUFB5 and NDUFS4 and MT-ND2 and NDUFB7 and NDUFA2 and NDUFA8 and NDUFB2 and NDUFAB1 and MT-ND1 and MT-ND5 and NDUFV2) or (NDUFB9 and NDUFS2 and NDUFS1 and NDUFA12 and NDUFA6 and NDUFB3 and NDUFB4 and NDUFS6 and NDUFC2 and NDUFA3 and NDUFS7 and NDUFA1 and NDUFS8 and TUSC3 and NDUFB6 and NDUFC1 and NDUFA10 and NDUFS5 and NDUFB10 and MT-ND3 and NDUFS3 and MT-ND6 and MT-ND4L and NDUFB1 and NDUFA7 and NDUFA5 and NDUFV1 and MT-ND4 and COXFA4 and NDUFA13 and NDUFB8 and NDUFA9 and NDUFB5 and NDUFA11 and NDUFS4 and MT-ND2 and NDUFB7 and NDUFA2 and NDUFA8 and NDUFB2 and NDUFV3 and NDUFAB1 and MT-ND1 and MT-ND5 and NDUFV2) or (NDUFB9 and NDUFS2 and NDUFS1 and NDUFA6 and NDUFA12 and NDUFB3 and NDUFB4 and NDUFS6 and NDUFC2 and NDUFA3 and NDUFS7 and NDUFA1 and NDUFS8 and NDUFC1 and NDUFA10 and NDUFS5 and MT-ND3 and NDUFB10 and NDUFS3 and TUSC3 and MT-ND6 and NDUFB6 and MT-ND4L and NDUFB1 and NDUFA7 and NDUFV1 and NDUFA5 and MT-ND4 and COXFA4 and NDUFA13 and NDUFB8 and NDUFA9 and NDUFB5 and NDUFA11 and NDUFS4 and NDUFB7 and MT-ND2 and NDUFA2 and NDUFA8 and NDUFB2 and NDUFAB1 and MT-ND1 and NDUFV3 and NDUFV2 and MT-ND5) or (NDUFB9 and NDUFS2 and NDUFS1 and NDUFA12 and NDUFA6 and NDUFB3 and NDUFB4 and NDUFS6 and NDUFA3 and NDUFC2 and NDUFA1 and NDUFS7 and NDUFS8 and NDUFC1 and NDUFV3 and NDUFA10 and NDUFS5 and NDUFB10 and MT-ND3 and NDUFS3 and TUSC3 and MT-ND6 and MT-ND4L and NDUFB6 and NDUFB1 and NDUFA7 and NDUFV1 and NDUFA5 and MT-ND4 and COXFA4 and NDUFA13 and NDUFB8 and NDUFA9 and NDUFA11 and NDUFB5 and NDUFS4 and NDUFB7 and MT-ND2 and NDUFA2 and NDUFA8 and NDUFB2 and NDUFAB1 and MT-ND1 and MT-ND5 and NDUFV2) or (NDUFB9 and NDUFS2 and NDUFS1 and NDUFA12 and NDUFA6 and NDUFB3 and NDUFB4 and NDUFS6 and NDUFA3 and NDUFC2 and NDUFS7 and NDUFA1 and NDUFS8 and NDUFB6 and NDUFC1 and NDUFV3 and NDUFA10 and NDUFS5 and MT-ND3 and NDUFB10 and NDUFS3 and TUSC3 and MT-ND6 and MT-ND4L and NDUFB1 and NDUFA7 and NDUFV1 and NDUFA5 and MT-ND4 and COXFA4 and NDUFA13 and NDUFB8 and NDUFA9 and NDUFA11 and NDUFB5 and NDUFS4 and NDUFB7 and MT-ND2 and NDUFA2 and NDUFA8 and NDUFB2 and MT-ND1 and NDUFAB1 and NDUFV2 and MT-ND5) or (NDUFB9 and NDUFS2 and NDUFS1 and NDUFA6 and NDUFA12 and NDUFB3 and NDUFB4 and NDUFS6 and NDUFC2 and NDUFA3 and NDUFA1 and NDUFS7 and NDUFS8 and TUSC3 and NDUFC1 and NDUFA10 and NDUFS5 and MT-ND3 and NDUFB10 and NDUFS3 and MT-ND6 and NDUFB6 and MT-ND4L and NDUFB1 and NDUFA7 and NDUFV1 and NDUFA5 and MT-ND4 and COXFA4 and NDUFA13 and NDUFB8 and NDUFA9 and NDUFB5 and NDUFA11 and NDUFS4 and NDUFB7 and MT-ND2 and NDUFA2 and NDUFA8 and NDUFB2 and MT-ND1 and NDUFV3 and NDUFAB1 and MT-ND5 and NDUFV2) or (NDUFB9 and NDUFS2 and NDUFS1 and NDUFA6 and NDUFA12 and NDUFB3 and NDUFB4 and NDUFS6 and NDUFC2 and NDUFA3 and NDUFS7 and NDUFA1 and NDUFS8 and TUSC3 and NDUFB6 and NDUFC1 and NDUFV3 and NDUFA10 and NDUFS5 and MT-ND3 and NDUFB10 and NDUFS3 and MT-ND6 and MT-ND4L and NDUFB1 and NDUFA7 and NDUFA5 and NDUFV1 and MT-ND4 and COXFA4 and NDUFA13 and NDUFB8 and NDUFA9 and NDUFB5 and NDUFA11 and NDUFS4 and NDUFB7 and MT-ND2 and NDUFA2 and NDUFA8 and NDUFB2 and NDUFAB1 and MT-ND1 and MT-ND5 and NDUFV2 and NDUFB11) | -
Stomach_q10h2tc | Stomach_q10h2 [mitochondrion] ⇌ Stomach_q10h2 [cytosol] | several | - | - | -
Stomach_Q10H2e | Stomach_q10h2 [cytosol] ⇌ Stomach_q10h2 [extracellular space] | several | - | - | -
Stomach_ORNt4m | Stomach_h [cytosol] + Stomach_orn [mitochondrion] + Stomach_citr_L [cytosol] ⇌ Stomach_h [mitochondrion] + Stomach_orn [cytosol] + Stomach_citr_L [mitochondrion] | several | - | SLC25A15 or SLC25A2 | -
Stomach_CITRtm | Stomach_citr_L [mitochondrion] ⇌ Stomach_citr_L [cytosol] | several | - | SLC25A2 or SLC25A15 | -
Stomach_r0817 | Stomach_citr_L [cytosol] ⇌ Stomach_citr_L [extracellular space] | several | - | SLC7A2 | -
Stomach_r2410 | Stomach_h [cytosol] + Stomach_lys_L [cytosol] + Stomach_citr_L [mitochondrion] → Stomach_h [mitochondrion] + Stomach_lys_L [mitochondrion] + Stomach_citr_L [cytosol] | several | - | SLC25A2 | -
Stomach_34HPLtm | Stomach_h [cytosol] + Stomach_34hpl [cytosol] ⇌ Stomach_h [mitochondrion] + Stomach_34hpl [mitochondrion] | several | - | - | -
Stomach_r1664 | Stomach_orn [cytosol] + Stomach_lys_L [extracellular space] ⇌ Stomach_lys_L [cytosol] + Stomach_orn [extracellular space] | several | - | SLC7A6 | -

Subsystem: Transport